Beta oxidation of di-unsaturated fatty acids (n-6) (peroxisomal) in Homo sapiens
Subsystem of blankName (saracardoso/Metabolic_Models), a genome-scale metabolic model of Homo sapiens. It holds 19 reactions and 11 genes.

1. MAR03301, EC 1.3.3.6
   linoleoyl-CoA + O2 → H2O2 + trans,cis,cis-2,9,12-octadecatrienoyl-CoA  (peroxisome)
   Genes: ACOX3 or ACOX1
   Evidence: PMID 8973539, 10407780, 11356167 Closed in the default model.

2. MAR03302, EC 4.2.1.17
   H2O + trans,cis,cis-2,9,12-octadecatrienoyl-CoA → (3S)-3-hydroxylinoleoyl-CoA  (peroxisome)
   Genes: HADHA and EHHADH and ECI1 and ECI2
   Evidence: PMID 9920399, 10407780, 7923814, 9568246

3. MAR03304, EC 1.1.1.35, 1.1.1.211
   (3S)-3-hydroxylinoleoyl-CoA + NAD+ → 3-oxolinoleoyl-CoA + H+ + NADH  (peroxisome)
   Genes: ACAA1 and EHHADH and HSD17B4
   Evidence: PMID 7846063

4. MAR03305, EC 2.3.1.16
   3-oxolinoleoyl-CoA + CoA → acetyl-CoA + cis,cis-palmito-7,10-dienoyl-CoA  (peroxisome)
   Genes: ACAA1 and MYO5B
   Evidence: PMID 10407780, 9920399, 7923814, 9568246

5. MAR03306, EC 1.3.3.6
   cis,cis-palmito-7,10-dienoyl-CoA + O2 → H2O2 + trans,cis,cis-2,7,10-hexadecatrienoyl-CoA  (peroxisome)
   Genes: ACOX3 or ACOX1
   Evidence: PMID 8973539, 10407780, 11356167 Closed in the default model.

6. MAR03307, EC 4.2.1.17
   H2O + trans,cis,cis-2,7,10-hexadecatrienoyl-CoA → (3S)-3-hydroxy-cis,cis-palmito-7,10-dienoyl-CoA  (peroxisome)
   Genes: HADHA and EHHADH and ECI1 and ECI2
   Evidence: PMID 9920399, 9568246, 7923814, 10407780, 7775433, 10407780

7. MAR03309, EC 1.1.1.35, 1.1.1.211
   (3S)-3-hydroxy-cis,cis-palmito-7,10-dienoyl-CoA + NAD+ → 3-oxo-cis,cis-7,10-hexadecadienoyl-CoA + H+ + NADH  (peroxisome)
   Genes: ACAA1 and EHHADH and HSD17B4
   Evidence: PMID 10407780, 7775433

8. MAR03310, EC 2.3.1.16
   3-oxo-cis,cis-7,10-hexadecadienoyl-CoA + CoA → acetyl-CoA + cis,cis-myristo-5,8-dienoyl-CoA  (peroxisome)
   Genes: ACAA1 and MYO5B
   Evidence: PMID 10407780, 9568246, 7923814, 9920399, 7775433, 10407780

9. MAR03311, EC 1.3.3.6
   cis,cis-myristo-5,8-dienoyl-CoA + O2 → H2O2 + trans-2-cis,cis-5,8-tetradecatrienoyl-CoA  (peroxisome)
   Genes: ACOX3 or ACOX1
   Evidence: PMID 8973539, 10407780, 11356167

10. MAR03312, EC 4.2.1.17
   H2O + trans-2-cis,cis-5,8-tetradecatrienoyl-CoA → 3(S)-hydroxy-(5Z,8Z)-tetradecadienoyl-CoA  (peroxisome)
   Genes: HADHA and EHHADH and ECI1 and ECI2
   Evidence: PMID 9920399, 10407780, 7923814, 9568246

11. MAR03314, EC 1.1.1.35, 1.1.1.211
   3(S)-hydroxy-(5Z,8Z)-tetradecadienoyl-CoA + NAD+ → 3-oxo-cis,cis-5,8-tetradecadienoyl-CoA + H+ + NADH  (peroxisome)
   Genes: ACAA1 and EHHADH and HSD17B4
   Evidence: PMID 11451959

12. MAR03315, EC 2.3.1.16
   3-oxo-cis,cis-5,8-tetradecadienoyl-CoA + CoA → acetyl-CoA + cis,cis-3,6-dodecadienoyl-CoA  (peroxisome)
   Genes: ACAA1 and MYO5B
   Evidence: PMID 10407780, 9920399, 7923814, 9568246

13. MAR03316, EC 5.3.3.8
   cis,cis-3,6-dodecadienoyl-CoA → trans,cis-lauro-2,6-dienoyl-CoA  (peroxisome)
   Genes: HADHA and EHHADH and ECI1 and ECI2
   Evidence: PMID 10407780

14. MAR03317, EC 4.2.1.17
   H2O + trans,cis-lauro-2,6-dienoyl-CoA → (3S)-3-hydroxydodec-cis-6-enoyl-CoA  (peroxisome)
   Genes: HADHA and EHHADH and ECI1 and ECI2
   Evidence: PMID 9920399, 10407780, 7923814, 9568246

15. MAR03319, EC 1.1.1.35, 1.1.1.211
   (3S)-3-hydroxydodec-cis-6-enoyl-CoA + NAD+ → 3-oxolaur-6-cis-enoyl-CoA + H+ + NADH  (peroxisome)
   Genes: ACAA1 and EHHADH and HSD17B4

16. MAR03320, EC 2.3.1.16
   3-oxolaur-6-cis-enoyl-CoA + CoA → 4-cis-decenoyl-CoA + acetyl-CoA  (peroxisome)
   Genes: ACAA1 and MYO5B
   Evidence: PMID 7923814, 9920399, 10407780, 9568246

17. MAR03321, EC 1.3.3.6
   4-cis-decenoyl-CoA → 2-trans-4-cis-decadienoyl-CoA + 2 H+  (peroxisome)
   Genes: ACOX3 or ACOX1
   Evidence: PMID 8973539, 10407780, 11356167

18. MAR03322, EC 1.3.1.34
   2-trans-4-cis-decadienoyl-CoA + H+ + NADH → NAD+ + trans-3-decenoyl-CoA  (peroxisome)
   Genes: DECR1 or DECR2
   Evidence: PMID 7775433, 11356164

19. MAR03323, EC 5.3.3.8
   (2E)-decenoyl-CoA ⇌ trans-3-decenoyl-CoA  (peroxisome)
   Genes: HADHA and EHHADH and ECI1 and ECI2